# Biosynthesis of nucleotide sugars - Buchnera aphidicola Sg (Schizaphis graminum)
KEGG pathway bas01250
Organism: Buchnera aphidicola Sg (Schizaphis graminum) (Prokaryotes > Bacteria > Enterobacteria > Buchnera)
Projected from a reference pathway through KEGG orthologs, so not all of it need apply to this organism.
Class: Pathway map

UDP-MurNAc biosynthesis, Fru-6P => UDP-MurNAc (module M00995, partly present):
1) D-Fructose 6-phosphate => D-Glucosamine 6-phosphate. L-Glutamine + D-Fructose 6-phosphate <=> L-Glutamate + D-Glucosamine 6-phosphate (R00768, EC 2.6.1.16). Catalysed by glutamine---fructose-6-phosphate transaminase (isomerizing): glmS (BUsg_027).
2) D-Glucosamine 6-phosphate => alpha-D-Glucosamine 1-phosphate. Reaction R02060. No gene is listed for this step.
3) alpha-D-Glucosamine 1-phosphate => N-Acetyl-alpha-D-glucosamine 1-phosphate. Acetyl-CoA + alpha-D-Glucosamine 1-phosphate <=> CoA + N-Acetyl-alpha-D-glucosamine 1-phosphate (R05332, EC 2.3.1.157). Catalysed by bifunctional UDP-N-acetylglucosamine pyrophosphorylase / glucosamine-1-phosphate N-acetyltransferase: glmU (BUsg_028).
4) N-Acetyl-alpha-D-glucosamine 1-phosphate => UDP-N-acetyl-alpha-D-glucosamine. UTP + N-Acetyl-alpha-D-glucosamine 1-phosphate <=> Diphosphate + UDP-N-acetyl-alpha-D-glucosamine (R00416, EC 2.7.7.23). Catalysed by bifunctional UDP-N-acetylglucosamine pyrophosphorylase / glucosamine-1-phosphate N-acetyltransferase: glmU.
5) UDP-N-acetyl-alpha-D-glucosamine => UDP-N-acetyl-3-(1-carboxyvinyl)-D-glucosamine. Phosphoenolpyruvate + UDP-N-acetyl-alpha-D-glucosamine <=> UDP-N-acetyl-3-(1-carboxyvinyl)-D-glucosamine + Orthophosphate (R00660, EC 2.5.1.7). Catalysed by UDP-N-acetylglucosamine 1-carboxyvinyltransferase: murA (BUsg_373).
6) UDP-N-acetyl-3-(1-carboxyvinyl)-D-glucosamine => UDP-N-acetylmuramate. UDP-N-acetylmuramate + NAD+ <=> UDP-N-acetyl-3-(1-carboxyvinyl)-D-glucosamine + NADH + H+ (R03191, EC 1.3.1.98). Catalysed by UDP-N-acetylmuramate dehydrogenase: murB (BUsg_042). Alternatively: UDP-N-acetylmuramate + NADP+ <=> UDP-N-acetyl-3-(1-carboxyvinyl)-D-glucosamine + NADPH + H+ (R03192, EC 1.3.1.98). Catalysed by UDP-N-acetylmuramate dehydrogenase: murB.

Further reactions:
* Sedoheptulose 7-phosphate <=> D-glycero-beta-D-manno-Heptose 7-phosphate (R05645, EC 5.3.1.28). Catalysed by D-sedoheptulose 7-phosphate isomerase: lpcA (BUsg_241).
* Sedoheptulose 7-phosphate <=> D-glycero-alpha-D-manno-Heptose 7-phosphate (R09769, EC 5.3.1.28). Catalysed by D-sedoheptulose 7-phosphate isomerase: lpcA.
* alpha-D-Glucose 6-phosphate <=> D-Fructose 6-phosphate (R13199, EC 5.3.1.9). Catalysed by glucose-6-phosphate isomerase: pgi (BUsg_553).
